formaldehyde oxidation VII (THF pathway) in an organism or community that the file does not name
Subsystem of ecoli (jotech/gapseq), a genome-scale metabolic model of an organism or community that the file does not name. It holds 4 reactions and 2 genes.

reaction | equation | compartment | EC | gene rule | PMID
10-Formyltetrahydrofolate amidohydrolase | H2O + 10-Formyltetrahydrofolate -> H+ + Formate + Tetrahydrofolate | cytosol | 3.5.1.10 | NP_415748.1 | -
formaldehyde thf binding | Formaldehyde + Tetrahydrofolate -> H2O + 5-10-Methylenetetrahydrofolate | cytosol | - | - | -
5,10-methylenetetrahydrofolate:NADP+ oxidoreductase | NADP + 5-10-Methylenetetrahydrofolate <-> NADPH + 5-10-Methenyltetrahydrofolate | cytosol | 1.5.1.5 | NP_415062.1 | -
5,10-Methenyltetrahydrofolate 5-hydrolase(decyclizing) | H2O + 5-10-Methenyltetrahydrofolate <-> H+ + 10-Formyltetrahydrofolate | cytosol | 3.5.4.9 | NP_415062.1 | -